Glycerolipid metabolism in an organism or community that the file does not name
Subsystem of GCF_964252475.1 (pascalaldo/bigg_models_data), a genome-scale metabolic model of an organism or community that the file does not name. It holds 3 reactions and 3 genes.
The model file names no subsystems; reactions are grouped by the subsystem or pathway that their identifiers have in BiGG, VMH, KEGG or MetaCyc, so a group may be only a fragment of its pathway.

reaction | equation | compartment | EC | gene rule | PMID
ALCD19y: Alcohol dehydrogenase  glycerol  NADP | D-Glyceraldehyde + H+ + Nicotinamide adenine dinucleotide phosphate - reduced ⇌ Glycerol + Nicotinamide adenine dinucleotide phosphate | cytosol | 1.1.1.2, 1.1.1.21, 1.1.1.372, 1.1.1.72 | CLOINNGCF_964252475_11120 | -
DHAK: Dihydroxyacetone kinase | ATP + Dihydroxyacetone → ADP + Dihydroxyacetone phosphate + H+ | cytosol | 2.7.1.29 | CLOINNGCF_964252475_08800 | -
GLYALDDr: D-Glyceraldehyde dehydrogenase | D-Glyceraldehyde + H2O + Nicotinamide adenine dinucleotide → (R)-Glycerate + 2 H+ + Nicotinamide adenine dinucleotide - reduced | cytosol | 1.2.1.3 | CLOINNGCF_964252475_13020 | -

Genes: CLOINNGCF_964252475_11120, CLOINNGCF_964252475_08800, CLOINNGCF_964252475_13020